One subsystem of P2_A1 (Mvgnu/glyclact), a genome-scale metabolic model of an organism or community that the file does not name: 16 reactions and 20 genes.
The model file names no subsystems; reactions are grouped by the subsystem or pathway that their identifiers have in BiGG, VMH, KEGG or MetaCyc, so a group may be only a fragment of its pathway.

reaction | equation | compartment | EC | gene rule | PMID
N-Acetylneuraminate pyruvate-lyase | N-Acetyl-D-mannosamine + H2O + Phosphoenolpyruvate <-> N-Acetylneuraminate + Phosphate | cytosol | 2.5.1.56 | - | -
Murein polymerizing transglycosylase | 2 Undecaprenyl-diphospho-N-acetylmuramoyl-(N-acetylglucosamine)-L-ala-D-glu-meso-2,6-diaminopimeloyl-D-ala-D-ala [cytosol] -> 2 H+ [cytosol] + Two linked disacharide pentapeptide murein units (uncrosslinked, middle of chain) [periplasm] + 2 Undecaprenyl diphosphate [cytosol] | several | - | JBDKMCIM_01223 or JBDKMCIM_01488 or JBDKMCIM_02048 or JBDKMCIM_02653 or (JBDKMCIM_01223 and JBDKMCIM_02410) or (JBDKMCIM_02048 and JBDKMCIM_02410) or (JBDKMCIM_02410 and JBDKMCIM_02653) or (JBDKMCIM_01223 and JBDKMCIM_02410 and JBDKMCIM_02597) or (JBDKMCIM_02048 and JBDKMCIM_02410 and JBDKMCIM_02597) or (JBDKMCIM_02410 and JBDKMCIM_02597 and JBDKMCIM_02653) or (JBDKMCIM_02410 and JBDKMCIM_02597 and JBDKMCIM_04203) | -
Murein crosslinking transpeptidase 1A:(A2pm->D-ala) (periplasm) | Two linked disacharide pentapeptide murein units (uncrosslinked, middle of chain) -> D-Alanine + Two disacharide linked murein units, pentapeptide crosslinked tetrapeptide (A2pm->D-ala) (middle of chain) | periplasm | - | JBDKMCIM_01223 or JBDKMCIM_01489 or JBDKMCIM_02592 or JBDKMCIM_02653 or JBDKMCIM_02889 or (JBDKMCIM_01223 and JBDKMCIM_01489 and JBDKMCIM_02592) or (JBDKMCIM_01489 and JBDKMCIM_02592 and JBDKMCIM_02653) | -
Murein D,D-carboxypeptidase (murein5px4p) (periplasm) | H2O + Two disacharide linked murein units, pentapeptide crosslinked tetrapeptide (A2pm->D-ala) (middle of chain) -> D-Alanine + Two disacharide linked murein units, tetrapeptide corsslinked tetrapeptide (A2pm->D-ala) (middle of chain) | periplasm | 3.4.16.4 | JBDKMCIM_00099 or JBDKMCIM_00627 or JBDKMCIM_01486 or JBDKMCIM_03157 or JBDKMCIM_04302 | -
Murein L,D-carboxypeptidase (murein5px4p) (periplasm) | H2O + Two disacharide linked murein units, pentapeptide crosslinked tetrapeptide (A2pm->D-ala) (middle of chain) -> D-Alanyl-D-alanine + Two disacharide linked murein units, tripeptide crosslinked tetrapeptide (A2pm->D-ala) (middle of chain) | periplasm | 3.4.17.13 | JBDKMCIM_00088 or JBDKMCIM_02364 or JBDKMCIM_03403 or JBDKMCIM_03808 or JBDKMCIM_04579 | -
Murein crosslinking transpeptidase 1B:(A2pm->A2pm) (periplasm) | Two linked disacharide pentapeptide murein units (uncrosslinked, middle of chain) -> D-Alanyl-D-alanine + Two disacharide linked murein units, pentapeptide corsslinked tripeptide (A2pm->A2pm) (middle of chain) | periplasm | - | JBDKMCIM_01223 or JBDKMCIM_02653 or JBDKMCIM_03808 or JBDKMCIM_04579 | -
Murein L,D-carboxypeptidase (murein5px3p) (periplasm) | H2O + Two disacharide linked murein units, pentapeptide corsslinked tripeptide (A2pm->A2pm) (middle of chain) -> D-Alanyl-D-alanine + Two disacharide linked murein units, tripeptide crosslinked tripeptide (A2pm->A2pm) (middle of chain) | periplasm | 3.4.17.13 | JBDKMCIM_00088 or JBDKMCIM_02364 or JBDKMCIM_03403 or JBDKMCIM_03808 or JBDKMCIM_04579 | -
Murein D,D-carboxypeptidase (murein5p5p) (periplasm) | H2O + Two linked disacharide pentapeptide murein units (uncrosslinked, middle of chain) -> D-Alanine + Two linked disacharide pentapeptide and tetrapeptide murein units (uncrosslinked, middle of chain) | periplasm | 3.4.16.4 | JBDKMCIM_00099 or JBDKMCIM_00627 or JBDKMCIM_01486 or JBDKMCIM_03157 or JBDKMCIM_04302 | -
Murein D,D-carboxypeptidase (murein5p4p) (periplasm) | H2O + Two linked disacharide pentapeptide and tetrapeptide murein units (uncrosslinked, middle of chain) -> D-Alanine + Two linked disacharide tetrapeptide murein units (uncrosslinked, middle of chain) | periplasm | 3.4.16.4 | JBDKMCIM_00099 or JBDKMCIM_00627 or JBDKMCIM_01486 or JBDKMCIM_03157 or JBDKMCIM_04302 | -
Murein L,D-carboxypeptidase (murein4p4p) (periplasm) | H2O + Two linked disacharide tetrapeptide murein units (uncrosslinked, middle of chain) -> D-Alanine + Two linked disacharide tetrapeptide and tripeptide murein units (uncrosslinked, middle of chain) | periplasm | 3.4.17.13 | JBDKMCIM_00088 or JBDKMCIM_02364 or JBDKMCIM_03403 or JBDKMCIM_03808 or JBDKMCIM_04579 | -
Murein L,D-carboxypeptidase (murein4p3p) (periplasm) | H2O + Two linked disacharide tetrapeptide and tripeptide murein units (uncrosslinked, middle of chain) -> D-Alanine + Two linked disacharide tripeptide murein units (uncrosslinked, middle of chain) | periplasm | 3.4.17.13 | JBDKMCIM_00088 or JBDKMCIM_02364 or JBDKMCIM_03403 or JBDKMCIM_03808 or JBDKMCIM_04579 | -
Murein L,D-carboxypeptidase (murein5p5p) (periplasm) | H2O + Two linked disacharide pentapeptide murein units (uncrosslinked, middle of chain) -> D-Alanyl-D-alanine + Two linked disacharide pentapeptide and tripeptide murein units (uncrosslinked, middle of chain) | periplasm | 3.4.17.13 | JBDKMCIM_00088 or JBDKMCIM_02364 or JBDKMCIM_03403 or JBDKMCIM_03808 or JBDKMCIM_04579 | -
Murein D,D-carboxypeptidase (murein5p3p) (periplasm) | H2O + Two linked disacharide pentapeptide and tripeptide murein units (uncrosslinked, middle of chain) -> D-Alanine + Two linked disacharide tetrapeptide and tripeptide murein units (uncrosslinked, middle of chain) | periplasm | 3.4.16.4 | JBDKMCIM_00099 or JBDKMCIM_00627 or JBDKMCIM_01486 or JBDKMCIM_03157 or JBDKMCIM_04302 | -
Murein polymerizing transglycosylase 2 (three linked units) | Two linked disacharide pentapeptide murein units (uncrosslinked, middle of chain) [periplasm] + Undecaprenyl-diphospho-N-acetylmuramoyl-(N-acetylglucosamine)-L-ala-D-glu-meso-2,6-diaminopimeloyl-D-ala-D-ala [cytosol] -> H+ [cytosol] + Three linked disacharide pentapeptide murein units (uncrosslinked, middle of chain) [periplasm] + Undecaprenyl diphosphate [cytosol] | several | - | JBDKMCIM_01223 or JBDKMCIM_01488 or JBDKMCIM_02048 or JBDKMCIM_02653 or (JBDKMCIM_01223 and JBDKMCIM_02410) or (JBDKMCIM_02048 and JBDKMCIM_02410) or (JBDKMCIM_02410 and JBDKMCIM_02653) or (JBDKMCIM_01223 and JBDKMCIM_02410 and JBDKMCIM_02597) or (JBDKMCIM_02048 and JBDKMCIM_02410 and JBDKMCIM_02597) or (JBDKMCIM_02410 and JBDKMCIM_02597 and JBDKMCIM_02653) or (JBDKMCIM_02410 and JBDKMCIM_02597 and JBDKMCIM_04203) | -
Murein crosslinking transpeptidase 1A:(A2pm->D-ala) (periplasm) | Three linked disacharide pentapeptide murein units (uncrosslinked, middle of chain) -> 2 D-Alanine + Three disacharide linked murein units (pentapeptide crosslinked tetrapeptide (A2pm->D-ala) tetrapeptide corsslinked tetrapeptide (A2pm->D-ala)) (middle of chain) | periplasm | - | JBDKMCIM_01223 or JBDKMCIM_01489 or JBDKMCIM_02592 or JBDKMCIM_02653 or JBDKMCIM_02889 or (JBDKMCIM_01223 and JBDKMCIM_01489 and JBDKMCIM_02592) or (JBDKMCIM_01489 and JBDKMCIM_02592 and JBDKMCIM_02653) | -
Murein D,D-carboxypeptidase (murein5px4px4p) (periplasm) | H2O + Three disacharide linked murein units (pentapeptide crosslinked tetrapeptide (A2pm->D-ala) tetrapeptide corsslinked tetrapeptide (A2pm->D-ala)) (middle of chain) -> D-Alanine + Three disacharide linked murein units (tetrapeptide crosslinked tetrapeptide (A2pm->D-ala) & tetrapeptide corsslinked tetrapeptide (A2pm->D-ala)) (middle of chain) | periplasm | 3.4.16.4 | JBDKMCIM_00099 or JBDKMCIM_00627 or JBDKMCIM_01486 or JBDKMCIM_03157 or JBDKMCIM_04302 | -

Genes: JBDKMCIM_01223, JBDKMCIM_01489, JBDKMCIM_02592, JBDKMCIM_02653, JBDKMCIM_02889, JBDKMCIM_03808, JBDKMCIM_04579, JBDKMCIM_00099, JBDKMCIM_00627, JBDKMCIM_01486, JBDKMCIM_03157, JBDKMCIM_04302, JBDKMCIM_00088, JBDKMCIM_02364, JBDKMCIM_03403, JBDKMCIM_01488, JBDKMCIM_02048, JBDKMCIM_02410, JBDKMCIM_02597, JBDKMCIM_04203

Subsystem: Murein Biosynthesis